One subsystem of Gut microbiome atlas model msp_0555, a genome-scale metabolic model of [Subdoligranulum] sp. CAG:314 & CIM:MAG 76 (metagenomic species pangenome msp_0555): 7 reactions.
The model file names no subsystems; reactions are grouped by the subsystem or pathway that their identifiers have in BiGG, VMH, KEGG or MetaCyc, so a group may be only a fragment of its pathway.

1. L-Lysine 2,3-aminomutase, EC 5.4.3.2
   L-Lysine <-> L-beta-Lysine  (cytosol)

2. (3S)-3,6-Diaminohexanoate 5,6-aminomutase, EC 5.4.3.3
   L-beta-Lysine <-> (3S,5S)-3,5-Diaminocaproate  (cytosol)

3. L-Lysine carboxy-lyase, EC 4.1.1.18
   L-Lysine + H+ -> CO2 + Cadaverine  (cytosol)

4. Butanoyl-CoA:acetoacetate CoA-transferase, EC 2.8.3.9
   Butyryl-CoA + Acetoacetate <-> Butyrate + Acetoacetyl-CoA  (cytosol)

5. L-3-Aminobutyryl-CoA ammonia-lyase, EC 4.3.1.14
   L-3-Aminobutyryl-CoA -> NH3 + Crotonyl-CoA  (cytosol)

6. 5,10-Methylenetetrahydrofolate:glycine hydroxymethyltransferase, EC 2.1.2.1, 4.1.2.-
   Glycine + 4-Trimethylammoniobutanal <-> 3-Hydroxy-N6,N6,N6-trimethyl-L-lysine  (cytosol)

7. L-erythro-3,5-diaminohexanoate:NAD+ oxidoreductase (deaminating), EC 1.4.1.11
   NADH + NH3 + H+ + (S)-5-Amino-3-oxohexanoate -> H2O + NAD + (3S,5S)-3,5-Diaminocaproate  (cytosol)

Subsystem: Lysine degradation